# Sulfur cycle - Flavobacterium endoglycinae
KEGG pathway fen01320
Organism: Flavobacterium endoglycinae (Prokaryotes > Bacteria > Bacteroidota > Flavobacterium)
Projected from a reference pathway through KEGG orthologs, so not all of it need apply to this organism.
Class: Pathway map

Assimilatory sulfate reduction, sulfate => H2S (module M00176, complete in this genome):
Step 1: Sulfate => Adenylyl sulfate. ATP + Sulfate <=> Diphosphate + Adenylyl sulfate (R00529, EC 2.7.7.4). Catalysed by sulfate adenylyltransferase subunit 1: J0383_08385; sulfate adenylyltransferase subunit 2: J0383_08390.
Step 2: Adenylyl sulfate => 3'-Phosphoadenylyl sulfate. ATP + Adenylyl sulfate <=> ADP + 3'-Phosphoadenylyl sulfate (R00509, EC 2.7.1.25). Catalysed by adenylylsulfate kinase: cysC (J0383_16170).
Step 3: 3'-Phosphoadenylyl sulfate => Sulfite. Thioredoxin + 3'-Phosphoadenylyl sulfate <=> Thioredoxin disulfide + Sulfite + Adenosine 3',5'-bisphosphate (R02021, EC 1.8.4.8). Catalysed by phosphoadenosine phosphosulfate reductase: J0383_08395.
Step 4: Sulfite => Hydrogen sulfide. Hydrogen sulfide + 3 NADP+ + 3 H2O <=> Sulfite + 3 NADPH + 3 H+ (R00858, EC 1.8.1.2). Catalysed by sulfite reductase (NADPH) flavoprotein alpha-component: J0383_21125. Alternatively: Hydrogen sulfide + 6 Oxidized ferredoxin + 3 H2O <=> Sulfite + 6 Reduced ferredoxin + 6 H+ (R00859, EC 1.8.7.1). Catalysed by sulfite reductase (ferredoxin): J0383_08380.

Further reactions:
* Hydrogen sulfide => L-Cysteine. O-Acetyl-L-serine + Hydrogen sulfide <=> L-Cysteine + Acetate (R00897, EC 2.5.1.47). Catalysed by cysteine synthase: cysK (J0383_18080).

Modules complete in this genome:
* Cysteine biosynthesis, serine => cysteine (M00021)
* Assimilatory sulfate reduction, sulfate => H2S (M00176)
